One subsystem of Lactobacillus casei T71499 (Tjmoutinho/Lactobacillus), a genome-scale metabolic model of Lacticaseibacillus casei T71499: 11 reactions and 12 genes.
The model file names no subsystems; reactions are grouped by the subsystem or pathway that their identifiers have in BiGG, VMH, KEGG or MetaCyc, so a group may be only a fragment of its pathway.

- ATP + Glucose-1-phosphate <-> PPi + ADPglucose in the cytosol. ATP:alpha-D-glucose-1-phosphate adenylyltransferase (EC 2.7.7.27), encoded by 1051658_._3_._peg_._2063 and 1051658_._3_._peg_._2064.
- Phosphate + TRHL <-> D-Glucose + beta-D-Glucose 1-phosphate in the cytosol. alpha,alpha-Trehalose:orthophosphate beta-D-glucosyltransferase (EC 2.4.1.64), encoded by 1051658_._3_._peg_._1011.
- Phosphate + Maltose <-> D-Glucose + beta-D-Glucose 1-phosphate in the cytosol. Maltose:phosphate 1-beta-D-glucosyltransferase (EC 2.4.1.8), encoded by 1051658_._3_._peg_._1011.
- H2O + Trehalose 6-phosphate <-> D-Glucose + D-glucose-6-phosphate in the cytosol. alpha,alpha-Trehalose-6-phosphate phosphoglucohydrolase (EC 3.2.1.122, 3.2.1.93), encoded by 1051658_._3_._peg_._469 or 1051658_._3_._peg_._678.
- H2O + Amylotriose <-> D-Glucose + Maltose in the cytosol. Maltodextrin glucosidase (maltotriose) (EC 2.4.1.8, 3.2.1.20), encoded by 1051658_._3_._peg_._1009.
- H2O + Maltose -> 2 D-Glucose in the cytosol. maltose glucohydrolase (EC 3.2.1.20), encoded by 1051658_._3_._peg_._1009 or 1051658_._3_._peg_._467.
- beta-D-Glucose 1-phosphate <-> beta-D-Glucose 6-phosphate in the cytosol. beta-D-Glucose 1-phosphate 1,6-phosphomutase (EC 5.4.2.6), encoded by 1051658_._3_._peg_._1012 or 1051658_._3_._peg_._1012.
- H2O + CELB -> 2 beta-D-Glucose in the cytosol. cellobiose glucohydrolase (EC 3.2.1.21), encoded by 1051658_._3_._peg_._759 or 1051658_._3_._peg_._760.
- H+ + Glucose-1-phosphate + 1,3-Bisphospho-D-glycerate <-> 3-Phosphoglycerate + alpha-D-glucose-1,6-biphosphate in the cytosol. 3-phospho-D-glyceroyl-phosphate:alpha-D-glucose-1-phosphate 6-phosphotransferase (EC 2.7.1.106), encoded by 1051658_._3_._peg_._1391.
- H2O + maltose-6-phosphate -> D-Glucose + D-glucose-6-phosphate in the cytosol. Maltose-6'-phosphate 6-phosphoglucohydrolase (EC 3.2.1.122), encoded by 1051658_._3_._peg_._2716.
- H2O + CELB -> 2 D-Glucose in the cytosol. cellobiose glucohydrolase (EC 3.2.1.21, 3.2.1.74), encoded by 1051658_._3_._peg_._759 or 1051658_._3_._peg_._760.

Subsystem: Starch and sucrose metabolism